One subsystem of Model Exported from COBRA Toolbox (pkocabas80/iPichia2), a genome-scale metabolic model of Komagataella phaffii GS115: 65 reactions and 3 genes.

reaction | equation | compartment | EC | gene rule | PMID
3-(4-hydroxyphenyl)pyruvate peroxisomal transport via proton symport | h+ [cytosol] + 3-(4-hydroxyphenyl)pyruvate [cytosol] <=> h+ [peroxisome] + 3-(4-hydroxyphenyl)pyruvate [peroxisome] | several | - | - | -
4-hydroxy-2-oxoglutarate peroxisomal transport via diffusion | 4-hydroxy-2-oxoglutarate [cytosol] <=> 4-hydroxy-2-oxoglutarate [peroxisome] | several | - | - | -
acetylcarnitine transport out of peroxisome | o-acetylcarnitine [peroxisome] => o-acetylcarnitine [cytosol] | several | - | - | -
acetate transport, peroxisomal | acetate [cytosol] <=> acetate [peroxisome] | several | - | - | -
AKG transporter, peroxisome | 2-oxoglutarate [cytosol] <=> 2-oxoglutarate [peroxisome] | several | - | - | -
alpha-ketoglutarate/malate transporter into peroxisomes | 2-oxoglutarate [cytosol] + l-malate [peroxisome] <=> l-malate [cytosol] + 2-oxoglutarate [peroxisome] | several | - | - | -
citrate/malate antiport into peroxisome | l-malate [cytosol] + citrate [peroxisome] <=> l-malate [peroxisome] + citrate [cytosol] | several | - | - | -
citrate/isocitrate antiport into peroxisome | isocitrate [peroxisome] + citrate [cytosol] <=> isocitrate [cytosol] + citrate [peroxisome] | several | - | - | -
Citrate transport into peroxisomes via diffusion | citrate [cytosol] <=> citrate [peroxisome] | several | - | - | -
malate/oxaloacetate shuttle | oxaloacetate [cytosol] + l-malate [peroxisome] <=> l-malate [cytosol] + oxaloacetate [peroxisome] | several | - | - | -
CO2 peroxisomal transport | CO2 [cytosol] <=> CO2 [peroxisome] | several | - | - | -
carnitine transport into peroxsiome | carnitine [cytosol] => carnitine [peroxisome] | several | - | - | -
acetylcarnitine/carnitine mitochondrial shuttle | carnitine [cytosol] + o-octanoylcarnitine [peroxisome] <=> carnitine [peroxisome] + o-octanoylcarnitine [cytosol] | several | - | - | -
cystathione peroxisomal transport | l-cystathionine [cytosol] <=> l-cystathionine [peroxisome] | several | - | - | -
L-erythro-4-hydroxyglutamate peroxisomal transport via diffusion | l-erythro-4-hydroxyglutamate [cytosol] <=> l-erythro-4-hydroxyglutamate [peroxisome] | several | - | - | -
fatty acid peroxisomal transport | decanoate [cytosol] => decanoate [peroxisome] | several | - | - | -
fatty acid peroxisomal transport | dodecanoate [cytosol] => dodecanoate [peroxisome] | several | - | - | -
fatty acid peroxisomal transport | octanoate [cytosol] => octanoate [peroxisome] | several | - | - | -
glyoxylate transport, peroxisomal | glyoxylate [cytosol] <=> glyoxylate [peroxisome] | several | - | - | -
Homocysteine peroxisomal transport via proton symport | h+ [cytosol] + l-homocysteine [cytosol] <=> h+ [peroxisome] + l-homocysteine [peroxisome] | several | - | - | -
NMN peroxisomal transport via proton symport | h+ [cytosol] + nicotinamide d-ribonucleotide [cytosol] <=> h+ [peroxisome] + nicotinamide d-ribonucleotide [peroxisome] | several | - | - | -
phosphate peroxisomal transport via proton symport | h+ [cytosol] + phosphate [cytosol] <=> h+ [peroxisome] + phosphate [peroxisome] | several | - | - | -
pyruvate peroxisomal transport via proton symport | h+ [cytosol] + pyruvate [cytosol] <=> h+ [peroxisome] + pyruvate [peroxisome] | several | - | - | -
tyrosine mitochondrial transport via proton symport | h+ [cytosol] + l-tyrosine [cytosol] <=> h+ [peroxisome] + l-tyrosine [peroxisome] | several | - | - | -
fatty acid peroxisomal transport via ABC system | H2O [cytosol] + ATP [cytosol] + tetradecenoyl-coa [cytosol] => h+ [cytosol] + phosphate [cytosol] + ADP [cytosol] + tetradecenoyl-coa [peroxisome] | several | - | PAS_chr3_0822 or PAS_chr2-2_0272 | -
fatty acyl-CoA peroxisomal transport via ABC system | H2O [cytosol] + ATP [cytosol] + hexadecenoyl-coa [cytosol] => h+ [cytosol] + phosphate [cytosol] + ADP [cytosol] + hexadecenoyl-coa [peroxisome] | several | - | PAS_chr3_0822 or PAS_chr2-2_0272 | -
oxidized thioredoxin peroxisomal transport via diffusion | oxidized thioredoxin [cytosol] <=> oxidized thioredoxin [peroxisome] | several | - | - | -
reduced thioredoxin peroxisomal transport via diffusion | reduced thioredoxin [cytosol] <=> reduced thioredoxin [peroxisome] | several | - | - | -
coenzyme A transport, peroxisomal | CoA [cytosol] <=> CoA [peroxisome] | several | - | - | -
D-Alanine transport to perixosome | d-alanine [cytosol] <=> d-alanine [peroxisome] | several | - | - | -
Diphosphate transporter, peroxisome | diphosphate [peroxisome] <=> diphosphate [cytosol] | several | - | - | -
succinate transporter, peroxisome | succinate [peroxisome] <=> succinate [cytosol] | several | - | - | -
Crotonoyl-CoA transport into peroxisomes via diffusion | crotonoyl-coa [peroxisome] <=> crotonoyl-coa [cytosol] | several | - | - | -
peroxisomal transport of (9Z,12Z,15Z)-Octadecatrienoyl-CoA | H2O [cytosol] + ATP [cytosol] + (9z,12z,15z)-octadecatrienoyl-coa [cytosol] => h+ [cytosol] + phosphate [cytosol] + ADP [cytosol] + (9z,12z,15z)-octadecatrienoyl-coa [peroxisome] | several | - | PAS_chr3_0822 or PAS_chr2-2_0272 | -
peroxisomal transport of tetracosanoyl-CoA | H2O [cytosol] + ATP [cytosol] + tetracosanoyl-coa [cytosol] => h+ [cytosol] + phosphate [cytosol] + ADP [cytosol] + tetracosanoyl-coa [peroxisome] | several | - | PAS_chr3_0822 or PAS_chr2-2_0272 | -
peroxisomal transport of hexacosanoyl-CoA | H2O [cytosol] + ATP [cytosol] + hexacosanoyl-coa [cytosol] => h+ [cytosol] + phosphate [cytosol] + ADP [cytosol] + hexacosanoyl-coa [peroxisome] | several | - | PAS_chr3_0822 or PAS_chr2-2_0272 | -
aspartate-glutamate peroxisomal shuttle | l-aspartate [cytosol] + l-glutamate [peroxisome] <=> l-glutamate [cytosol] + l-aspartate [peroxisome] | several | - | - | -
carnitine-acetylcarnitine carrier, peroxisomal | carnitine [cytosol] + o-acetylcarnitine [peroxisome] => o-acetylcarnitine [cytosol] + carnitine [peroxisome] | several | - | - | -
ammonia peroxisomal transport | ammonium [cytosol] <=> ammonium [peroxisome] | several | - | - | -
fatty acyl-CoA peroxisomal transport via ABC system | H2O [cytosol] + ATP [cytosol] + octadecynoyl-coa [cytosol] => h+ [cytosol] + phosphate [cytosol] + ADP [cytosol] + octadecynoyl-coa [peroxisome] | several | - | PAS_chr3_0822 or PAS_chr2-2_0272 | -
Methanol peroxisomal transport | methanol [cytosol] <=> methanol [peroxisome] | several | - | - | -
oxygen peroxisomal transport | oxygen [peroxisome] <=> oxygen [cytosol] | several | - | - | -
AMP/ATP transporter, peroxisomal | ATP [cytosol] + AMP [peroxisome] + h+ [peroxisome] => h+ [cytosol] + AMP [cytosol] + ATP [peroxisome] | several | - | PAS_chr4_0347 | -
ADP/ATP transporter, peroxisomal | ATP [cytosol] + h+ [peroxisome] + ADP [peroxisome] => h+ [cytosol] + ADP [cytosol] + ATP [peroxisome] | several | - | PAS_chr4_0347 | -
fatty acid peroxisomal transport via ABC system | H2O [cytosol] + ATP [cytosol] + tetradecanoyl-coa [cytosol] => h+ [cytosol] + phosphate [cytosol] + ADP [cytosol] + tetradecanoyl-coa [peroxisome] | several | - | PAS_chr3_0822 or PAS_chr2-2_0272 | -
fatty acyl-CoA peroxisomal transport via ABC system | H2O [cytosol] + ATP [cytosol] + palmitoyl-coa [cytosol] => h+ [cytosol] + phosphate [cytosol] + ADP [cytosol] + palmitoyl-coa [peroxisome] | several | - | PAS_chr3_0822 or PAS_chr2-2_0272 | -
fatty acyl-CoA transport via ABC system | H2O [cytosol] + ATP [cytosol] + stearoyl-coa [cytosol] => h+ [cytosol] + phosphate [cytosol] + ADP [cytosol] + stearoyl-coa [peroxisome] | several | - | PAS_chr3_0822 or PAS_chr2-2_0272 | -
fatty acyl-CoA peroxisomal transport via ABC system | H2O [cytosol] + ATP [cytosol] + octadecenoyl-coa [cytosol] => h+ [cytosol] + phosphate [cytosol] + ADP [cytosol] + octadecenoyl-coa [peroxisome] | several | - | PAS_chr3_0822 or PAS_chr2-2_0272 | -
H2O transport, peroxisomal | H2O [cytosol] <=> H2O [peroxisome] | several | - | - | -
Dihydroxyacetone peroxisomal transport | dihydroxyacetone [peroxisome] <=> dihydroxyacetone [cytosol] | several | - | - | -
Glyceraldehyde 3-phosphate peroxisomal transport | glyceraldehyde 3-phosphate [peroxisome] <=> glyceraldehyde 3-phosphate [cytosol] | several | - | - | -
formaldehyde peroxisomal transport | formaldehyde [peroxisome] <=> formaldehyde [cytosol] | several | - | - | -
xylulose-5-phosphate transport | d-xylulose 5-phosphate [cytosol] <=> d-xylulose 5-phosphate [peroxisome] | several | - | - | -
peroxisomal transport of eicosanoyl-CoA | H2O [cytosol] + ATP [cytosol] + eicosanoyl-coa [cytosol] => h+ [cytosol] + phosphate [cytosol] + ADP [cytosol] + eicosanoyl-coa [peroxisome] | several | - | PAS_chr3_0822 or PAS_chr2-2_0272 | -
peroxisomal transport of docosanoyl-CoA | H2O [cytosol] + ATP [cytosol] + docosanoyl-coa [cytosol] => h+ [cytosol] + phosphate [cytosol] + ADP [cytosol] + docosanoyl-coa [peroxisome] | several | - | PAS_chr3_0822 or PAS_chr2-2_0272 | -
Dihydroxyacetone phosphate transport from peroxisomes | dihydroxyacetone phosphate [peroxisome] <=> dihydroxyacetone phosphate [cytosol] | several | - | - | -
Tetradecanoate transport out of peroxisome | tetradecanoate [peroxisome] => tetradecanoate [cytosol] | several | - | - | -
Tetradecenoate transport out of peroxisome | tetradecenoate [peroxisome] => tetradecenoate [cytosol] | several | - | - | -
Hexadecanoate transport out of peroxisome | hexadecanoate [peroxisome] => hexadecanoate [cytosol] | several | - | - | -
Hexadecenoate transport out of peroxisome | hexadecenoate [peroxisome] => hexadecenoate [cytosol] | several | - | - | -
Octadecanoate transport out of peroxisome | octadecanoate [peroxisome] => octadecanoate [cytosol] | several | - | - | -
Octadecenoate transport out of peroxisome | octadecenoate [peroxisome] => octadecenoate [cytosol] | several | - | - | -
Octadecadienoate transport out of peroxisome | octadecadienoate [peroxisome] => octadecadienoate [cytosol] | several | - | - | -
Octadecadienoate transport out of peroxisome | (9z,12z,15z)-octadecatrienoic acid [peroxisome] => (9z,12z,15z)-octadecatrienoic acid [cytosol] | several | - | - | -
Hexacosanoate transport out of peroxisome | hexacosanoate [peroxisome] => hexacosanoate [cytosol] | several | - | - | -

Subsystem: Transport, Peroxisomal